phenyl adenosylcobamide biosynthesis from adenosylcobinamide-GDP in an organism or community that the file does not name
Subsystem of bin1 (pavan-kumar-s/community_modelling), a genome-scale metabolic model of an organism or community that the file does not name. It holds 4 reactions and 2 genes.

- H2O + alpha-Ribazole 5'-phosphate => Phosphate + alpha-Ribazole in the cytosol. alpha-ribazole 5-phosphate phosphatase (EC 3.1.3.73), encoded by NODE_3_434114_433509.
- alpha-Ribazole + Adenosylcobinamide-GDP <=> H+ + GMP + Calomide in the cytosol. Adenosylcobalamin 5'-phosphate synthase (EC 2.7.8.26), encoded by NODE_1_334459_335145.
- Adenosylcobinamide-GDP + N1-(5-Phospho-alpha-D-ribosyl)-5-hydroxybenzimidazole => H+ + GMP + Coalpha-[alpha-(5-hydroxybenzimidazolyl)]-Cobeta-adenosylcobamide 5'-phosphate in the cytosol. adenosylcobinamide-GDP ribazoletransferase (EC 2.7.8.26), encoded by NODE_1_334459_335145.
- H2O + Coalpha-[alpha-(5-hydroxybenzimidazolyl)]-Cobeta-adenosylcobamide 5'-phosphate => Phosphate + Coalpha-[alpha-(5-hydroxybenzimidazolyl)]-Cobeta-adenosylcobamide in the cytosol. adenosylcobalamin/?-ribazole phosphatase (EC 3.1.3.73), encoded by NODE_3_434114_433509.